Lipopolysaccharide biosynthesis in an organism or community that the file does not name
Subsystem of 1496.3079.PATRIC.KEGGprot.bhi (csbl/cdifficile_diet_interactions), a genome-scale metabolic model of an organism or community that the file does not name. It holds 4 reactions and 4 genes.
The model file names no subsystems; reactions are grouped by the subsystem or pathway that their identifiers have in BiGG, VMH, KEGG or MetaCyc, so a group may be only a fragment of its pathway.
Gene identifiers with a prefix, such as bacc:BRDCF_p905, appear to be sequence matches in KEGG and can belong to other species.

1. Udp-2,3-Bis(3-Hydroxytetradecanoyl)Glucosamine:2,3-Bis-(3-Hydroxytetradecanoyl)-Alpha-D-Glucosaminyl-1-Phosphate 2,3-Bis(3-Hydroxytetradecanoyl)-Glucosaminyltransferase, EC 2.4.1.182
   UDP-2,3-bis(3-hydroxytetradecanoyl)glucosamine + Lipid X ⇌ Lipid A disaccharide + UDP  (cytosol)
   Genes: bacc:BRDCF_p905

2. 3-Deoxy-Manno-Octulosonate-8-Phosphatase, EC 3.1.3.45
   3-Deoxy-D-manno-octulosonate8-phosphate + H2O → Phosphate + KDO  (cytosol)
   Genes: era:ERE_05920

3. CTP:3-deoxy-D-manno-octulosonate cytidylyltransferase, EC 2.7.7.38
   KDO + CTP → CMP-KDO + PPi + H+  (cytosol)
   Genes: cmed:FE773_05215

4. Endotoxin Synthesis (myristoyl transferase), EC 2.3.1.-
   kdo2-lipid a + ACP ⇌ Lauroyl-KDO2-lipid IV(A) + Myristoyl-ACP  (cytosol)
   Genes: btrh:F543_17070

Genes: bacc:BRDCF_p905, cmed:FE773_05215, era:ERE_05920, btrh:F543_17070